iRS1563 (opencobra/m_model_collection): Reactions with no subsystem (part 1 of 2)
Organism: Zea mays
197 reactions and 211 genes.

reaction | equation | compartment | EC | gene rule | PMID
R00047_c: 6-hydroxynicotinate,hydrogen-donor:oxygen oxidoreductase (3-hydroxylating, decarboxylating) | 2 6-Hydroxynicotinate + Oxygen -> 2 2,5-Dihydroxypyridine + 2 CO2 | cytoplasm | - | LOC100279574 [GRMZM2G113033] and LOC100279574 [GRMZM2G113033] and LOC100279574 [GRMZM2G113033] and LOC100279574 [GRMZM2G113033] and GRMZM2G448344 | -
R03204_c: 2,5-Dihydroxypyridine:oxygen 5,6-oxidoreductase | 2,5-Dihydroxypyridine + H2O + Oxygen -> Formate + 2 H+ + Maleamate | cytoplasm | - | LOC100192102 [GRMZM2G124434] | -
R05635_c: Formyl-L-methionyl peptide amidohydrolase | Formyl-L-methionyl peptide + H2O <-> Formate + Methionyl peptide | cytoplasm | - | AC213654.3_FG002 [AC213654_DOT_3_FG002] | -
R00064_c: 4-(4-Deoxy-beta-D-gluc-4-enuronosyl)-D-galacturonate lyase | 4-(4-Deoxy-beta-D-gluc-4-enuronosyl)-D-galacturonate <-> 2 5-Dehydro-4-deoxy-D-glucuronate | cytoplasm | - | LOC100283590 [GRMZM2G007489] | -
R00067_c: Reduced ferredoxin:dinitrogen oxidoreductase (ATP-hydrolysing) | 2 electron + 2 H+ <-> Hydrogen | cytoplasm | - | LOC100284572 [GRMZM2G146437] | -
R00019_c: hydrogen:ferredoxin oxidoreductase; reduced ferredoxin:H+ oxidoreductase | 2 H+ + 2 Reduced ferredoxin <-> 2 Oxidized ferredoxin + Hydrogen | cytoplasm | - | LOC542686 [GRMZM2G149317] | -
R00002_c: Reduced ferredoxin:dinitrogen oxidoreductase (ATP-hydrolysing) | 5 ATP + 5 H2O + 3 Reduced ferredoxin <-> 3 Oxidized ferredoxin + 5 Orthophosphate + 10 H+ + 5 ADP | cytoplasm | - | LOC100284572 [GRMZM2G146437] | -
R03600_c: Hydrogen-sulfide:ferredoxin oxidoreductase | Oxidized ferredoxin + H2O + Selenide <-> Selenite + Reduced ferredoxin | cytoplasm | - | LOC100272556 [GRMZM2G130375] or GRMZM2G032496 | -
R00082_p: Ferrocytochrome c2:oxygen oxidoreductase | 4 Ferrocytochrome c2 + Oxygen <-> 4 Ferricytochrome c2 + 2 H2O | periplasm | - | LOC100274274 [GRMZM2G140817] or LOC100274274 [GRMZM2G140817] or LOC100274274 [GRMZM2G140817] or LOC100382613 [GRMZM2G134270] or LOC100191562 [GRMZM2G065635] or GRMZM2G454425 | -
R00164_c: Phosphoprotein phosphohydrolase | Phosphoprotein + H2O <-> Orthophosphate + Protein | cytoplasm | - | LOC100193519 [GRMZM2G070422] and GRMZM2G125052 | -
R00175_c: S-Adenosyl-L-methionine hydrolase | H2O + S-Adenosyl-L-methionine <-> 5'-Methylthioadenosine + L-Homoserine | cytoplasm | - | LOC100284799 [GRMZM2G407044] | -
R00281_p: NADH:acceptor oxidoreductase | Hydrogen-acceptor + NADH + H+ <-> NAD+ + Hydrogen-donor | periplasm | - | LOC100193894 [GRMZM2G397055] or LOC100193894 [GRMZM2G397055] or LOC100193894 [GRMZM2G397055] or GRMZM2G379044 | -
R00445_c: L-lysine:NAD+ oxidoreductase (deaminating, cyclizing) | NAD+ + 2 H+ + L-Lysine <-> NADH + NH3 + delta1-Piperideine-2-carboxylate | cytoplasm | - | - | -
R00459_c: rxn05850 | L-Lysine <-> L-Pipecolate + 4 H+ | cytoplasm | - | (LOC100193894 [GRMZM2G397055] and LOC542363 [GRMZM2G442658]) or LOC100193894 [GRMZM2G397055] or LOC100383565 [GRMZM2G152975] or LOC100193894 [GRMZM2G397055] or (GRMZM2G379044 and LOC100272357 [GRMZM2G152981]) | -
R00598_m: S-Adenosyl-L-methionine:tRNA guanine N2-methyltransferase; S-Adenosyl-L-methionine:tRNA (guanine-N2-)-methyltransferase | S-Adenosyl-L-methionine + tRNA guanine <-> S-Adenosyl-L-homocysteine + tRNA containing N2-methylguanine | mitochondrion | - | LOC100191523 [GRMZM2G113873] | -
R00602_c: methanol:hydrogen-peroxide oxidoreductase | H2O2 + Methanol -> H2O + Formaldehyde | cytoplasm | - | - | -
R06512_c | NADH + 1-Methylxanthine + H+ + Oxygen <-> Formaldehyde + NAD+ + H2O + Xanthine | cytoplasm | - | lox10 [GRMZM2G015419] | -
R00760_c: ATP:D-fructose 6-phosphotransferase | D-Fructose + ATP <-> D-Fructose 6-phosphate + ADP + 2 H+ | cytoplasm | - | LOC100282855 [GRMZM2G167085] | -
R00763_c: beta-D-fructose-2,6-bisphosphate 2-phosphohydrolase | beta-D-Fructose 2,6-bisphosphate + H2O <-> D-Fructose 6-phosphate + Orthophosphate | cytoplasm | - | LOC100282128 [GRMZM2G332976] | -
R00771_c: D-glucose-6-phosphate aldose-ketose-isomerase | D-Glucose 6-phosphate <-> D-Fructose 6-phosphate | cytoplasm | - | LOC100274355 [GRMZM2G016958] or GRMZM2G001314 or LOC100274316 [GRMZM2G090779] | -
R00840_c | Inositol 1-phosphate <-> D-Glucose 6-phosphate | cytoplasm | - | LOC100284826 [GRMZM2G064695] | -
R00849_c: sn-glycerol 3-phosphate:quinone oxidoreductase | p-Benzenediol + Glycerone phosphate -> sn-Glycerol 3-phosphate + p-Benzoquinone | cytoplasm | - | LOC100193372 [GRMZM2G302045] | -
R00845_c: sn-glycerol-3-phosphate:NADP+ 1-oxidoreductase | sn-Glycerol 3-phosphate + NADP+ -> NADPH + D-Glyceraldehyde 3-phosphate + H+ | cytoplasm | - | - | -
R02721_c: rxn01963 | D-Glyceraldehyde 3-phosphate + Pyruvate -> 5-(2-Hydroxyethyl)-4-methylthiazole | cytoplasm | - | ((AC191387.3_FG009 [AC191387_DOT_3_FG009] or AC191387.3_FG009 [AC191387_DOT_3_FG009]) or (LOC100381818 [GRMZM2G145595] or LOC100383599 [GRMZM2G152958])) or (LOC100192900 [GRMZM2G165176] or (LOC541781 [GRMZM2G015132] and LOC541781 [GRMZM2G015132] and LOC103644210 [GRMZM2G082664])) | -
R00850_c: sn-Glycerol-3-phosphate:D-glucose 6-phosphotransferase | sn-Glycerol 3-phosphate + D-Glucose -> D-Glucose 6-phosphate + Glycerol | cytoplasm | - | - | -
R01352_c: 2-acylglycerol acylhydrolase | H2O + 2-Acylglycerol <-> Glycerol + Fatty acid + H+ | cytoplasm | - | (LOC100285945 [GRMZM2G132903] and LOC100285945 [GRMZM2G132903]) or LOC100283153 [GRMZM2G033491] or LOC100284299 [GRMZM2G094655] | -
R08372_c: rxn11883 | 1-Hydroxyalkyl-sn-glycerol <-> Aldehyde + Glycerol | cytoplasm | - | - | -
R00538_c: Aldehyde:NAD+ oxidoreductase | Aldehyde + NAD+ + H2O <-> NADH + 2 H+ + Carboxylate | cytoplasm | - | LOC100191562 [GRMZM2G065635] | -
R01263_c: N-Acyl-L-amino-acid amidohydrolase | N-Acyl-L-amino acid + H2O <-> L-Amino acid + Carboxylate | cytoplasm | - | LOC103632406 [GRMZM2G170734] or LOC100191887 [GRMZM2G127421] | -
R01313_c: Phosphatidylcholine 2-acylhydrolase | H2O + Phosphatidylcholine <-> 1-Acyl-sn-glycero-3-phosphocholine + H+ + Carboxylate | cytoplasm | - | LOC100282753 [GRMZM2G126682] and LOC100192647 [GRMZM2G075701] and GRMZM2G014789 | -
R01314_c: Phosphatidylcholine 1-acylhydrolase | H+ + 2-Acyl-sn-glycero-3-phosphocholine + Carboxylate -> H2O + Phosphatidylcholine | cytoplasm | - | - | -
R03467_c: 1,2-Diacyl-3-beta-D-galactosyl-sn-glycerol acylhydrolase | 1,2-Diacyl-3-beta-D-galactosyl-sn-glycerol + 2 H2O <-> 2 Carboxylate + 2 H+ + 3-beta-D-Galactosyl-sn-glycerol | cytoplasm | - | LOC100282424 [GRMZM2G053322] | -
R03616_c: Galactosylglycerol galactohydrolase | H2O + 3-beta-D-Galactosyl-sn-glycerol -> Glycerol + Galactose | cytoplasm | - | AC191387.3_FG [AC191387_DOT_3_FG] | -
Glyceroltrilinolate_synthesis_c | Glycerol + Linoleate -> Glyceroltrilinolate + 3 H2O | cytoplasm | - | - | -
Lipid_synthesis_c | 1.035 Glyceroltrilinolate + 1.466 Glyceroltrioleate + 0.034 Glyceroltripalmitoleate + 0.373 Glyceroltripalmitate + 0.093 Glyceroltristearate + 0.157 Glyceroltrilinoleate -> a lipid | cytoplasm | - | - | -
Biomass_synthesis: Biomass synthesis | 0.079 a lipid + 0.339 Organic_acids + 30 ATP + 1.757 Nitrogenous[c]ompounds + 4.415 a carbohydrate + 1.305 Materials + 0.453 Lignin -> Biomass + 30 Orthophosphate + 30 ADP | cytoplasm | - | - | -
Glyceroltrilinoleate_synthesis_c | Glycerol + (9Z,12Z,15Z)-Octadecatrienoic acid -> 3 H2O + Glyceroltrilinoleate | cytoplasm | - | - | -
Glyceroltrioleate_synthesis_c | Glycerol + (9Z)-Octadecenoic acid -> 3 H2O + Glyceroltrioleate | cytoplasm | - | - | -
Glyceroltripalmitate_synthesis_c | Glycerol + Hexadecanoic acid -> Glyceroltripalmitate + 3 H2O | cytoplasm | - | - | -
Glyceroltripalmitoleate_synthesis_c | Glycerol + (9Z)-Hexadecenoic acid -> Glyceroltripalmitoleate + 3 H2O | cytoplasm | - | - | -
Glyceroltristearate_synthesis_c | Glycerol + Octadecanoic acid -> Glyceroltristearate + 3 H2O | cytoplasm | - | - | -
R00636_c: 2-oxo-acid carboxy-lyase (aldehyde-forming) | 2-Oxo acid + H+ <-> Aldehyde + CO2 | cytoplasm | - | LOC100280178 [GRMZM2G134251] or LOC103630365 [GRMZM2G121514] | -
R00864_c: rxn00625 | Sulfite + Sulfur <-> Thiosulfate | cytoplasm | - | LOC103638611 [GRMZM2G138248] | -
R01010_c: Glycerone phosphate phosphohydrolase | Glycerone phosphate + H2O <-> Glycerone + Orthophosphate | cytoplasm | - | LOC732747 [GRMZM2G003853] | -
R01050_c: ATP:D-ribose-5-phosphate 1-phosphotransferase | D-Ribose 5-phosphate + ATP <-> 2 H+ + D-Ribose 1,5-bisphosphate + ADP | cytoplasm | - | LOC100273486 [GRMZM2G344476] | -
R01052_c: ADP:D-ribose-5-phosphate adenylyltransferase | D-Ribose 5-phosphate + H+ + ADP <-> ADP-ribose + Orthophosphate | cytoplasm | - | NP_001152224 | -
R01081_c: D-ribose aldose-ketose-isomerase | D-Ribulose -> D-Ribose | cytoplasm | - | LOC100274274 [GRMZM2G140817] or LOC100274274 [GRMZM2G140817] or LOC100274274 [GRMZM2G140817] | -
Carbohydrate_synthesis_c | 2.33 Hemicellulose + 0.111 D-Fructose + 0.067 D-Ribose + 0.146 Sucrose + 0.278 D-Glucose + 0.055 D-Mannose + 0.055 D-Galactose + 0.086 UDP-D-galacturonate -> a carbohydrate | cytoplasm | - | - | -
R01100_c: Lactose galactohydrolase | Lactose + H2O <-> D-Galactose + D-Glucose | cytoplasm | - | LOC542549 [GRMZM2G057000] | -
Hemicellulose_synthesis_c | 0.166 D-Glucuronate + 0.166 D-Galacturonate + 3.253 D-Glucose + 0.3 D-Mannose + 0.144 D-Galactose + 1.248 D-Xylose + 0.548 D-Arabinose -> Hemicellulose | cytoplasm | - | - | -
R01195_p: Ferredoxin:NADP+ oxidoreductase | 5 NADP+ + 3 Reduced ferredoxin + 5 H+ <-> 5 NADPH + 3 Oxidized ferredoxin | periplasm | - | GRMZM2G408476 and LOC100272953 [GRMZM2G116872] | -
R01222_c | FADH2 + 5,10-Methylenetetrahydrofolate <-> FAD + 5-Methyltetrahydrofolate | cytoplasm | - | LOC103634608 [GRMZM2G124209] or LOC103634608 [GRMZM2G124209] | -
R01324_c: citrate hydroxymutase | Citrate <-> Isocitrate | cytoplasm | - | LOC541911 [GRMZM2G021846] | -
R01324_m: citrate hydroxymutase | Citrate <-> Isocitrate | mitochondrion | - | LOC100382182 [GRMZM2G059151] | -
R01330_c: dATP:D-mannose 6-phosphotransferase | dADP + H+ + D-Mannose 6-phosphate -> dATP + D-Mannose | cytoplasm | - | LOC103631986 [GRMZM2G174766] and LOC100381639 [GRMZM2G161792] and LOC100191328 [GRMZM2G056252] and LOC100282744 [GRMZM2G064701] and LOC100283566 [GRMZM2G354558] and LOC100281245 [GRMZM2G129209] and LOC100273207 [GRMZM2G169261] | -
Nucleic_acid_synthesis_c | 0.246 dGTP + 0.239 GTP + 0.268 dCTP + 0.246 ATP + 0.259 dTTP + 0.259 CTP + 0.254 dATP + 0.258 UTP -> Nucleic_acids | cytoplasm | - | - | -
Nitrogenous_compound_synthesis_c | 6.799 Protein + 0.781 Amino_acids + 0.061 Nucleic_acids -> Nitrogenous[c]ompounds | cytoplasm | - | - | -
R08718_c: R08718_c | H2O + Glycan <-> Glycan + D-Mannose | cytoplasm | - | - | -
R01341_c: (S)-2-Hydroxy-acid:oxygen 2-oxidoreductase | (S)-2-Hydroxy acid + Oxygen <-> H2O2 + 2-Oxo acid | cytoplasm | - | LOC100282748 [GRMZM2G130440] | -
R00493_c: L-aspartate:2-oxo acid aminotransferase | L-Aspartate + 2-Oxo acid <-> alpha-Amino acid + Oxaloacetate | cytoplasm | - | LOC100282241 [GRMZM2G035620] | -
R00363_c: Oxaloacetate keto-enol-isomerase | Oxaloacetate <-> 2-Hydroxyethylenedicarboxylate | cytoplasm | - | LOC100273486 [GRMZM2G344476] | -
Organic_acid_synthesis_c | 0.746 (S)-Malate + 1.515 Oxaloacetate + 1.724 cis-Aconitate + 0.676 Glyoxylate + 0.555 Oxalate + 1.562 Citrate -> Organic_acids | cytoplasm | - | - | -
R01679_c | Lactose + Orthophosphate -> H2O + Lactose 6-phosphate | cytoplasm | - | LOC100273311 [GRMZM2G094712] or LOC100273311 [GRMZM2G094712] | -
R01698_c: Dihydrolipoamide:NAD+ oxidoreductase | NAD+ + Dihydrolipoamide <-> NADH + H+ + Lipoamide | cytoplasm | - | (LOC100501810 [GRMZM2G062151] or AC209987.4_FG002 [AC209987_DOT_4_FG002] or LOC103635008 [GRMZM2G075161] or LOC100194166 [GRMZM2G159353] or LOC100194166 [GRMZM2G159353] or LOC103636404 [GRMZM2G470442] or LOC103635008 [GRMZM2G075161] or LOC100384722 [GRMZM2G143235] or LOC100194166 [GRMZM2G159353] or LOC100194166 [GRMZM2G159353] or LOC100194166 [GRMZM2G159353] or LOC100194166 [GRMZM2G159353] or LOC100194166 [GRMZM2G159353] or LOC100194166 [GRMZM2G159353] or LOC100194166 [GRMZM2G159353] or LOC100194166 [GRMZM2G159353] or LOC100194166 [GRMZM2G159353] or LOC100194166 [GRMZM2G159353] or LOC100194166 [GRMZM2G159353] or LOC100194166 [GRMZM2G159353] or LOC100194166 [GRMZM2G159353] or LOC100194166 [GRMZM2G159353] or LOC100194166 [GRMZM2G159353] or LOC100193331 [GRMZM2G103773] or LOC100194166 [GRMZM2G159353] or LOC100281654 [GRMZM2G140915] or LOC100194166 [GRMZM2G159353] or LOC100194166 [GRMZM2G159353] or LOC100194166 [GRMZM2G159353] or GRMZM2G058925 or LOC100280087 [GRMZM2G015542] or LOC103635008 [GRMZM2G075161] or LOC103638801 [GRMZM2G013956] or LOC103638801 [GRMZM2G013956] or LOC103632819 [GRMZM2G431288] or GRMZM2G013357 or GRMZM2G013357 or GRMZM2G013357 or GRMZM2G013357 or GRMZM2G013357 or GRMZM2G013357 or GRMZM2G013357 or GRMZM2G013357 or GRMZM2G013357 or LOC100193602 [GRMZM2G057086] or LOC100193602 [GRMZM2G057086] or LOC100272666 [GRMZM2G012391] or LOC100126887 [GRMZM2G167986] or LOC100501739 [GRMZM2G013082] or LOC103635008 [GRMZM2G075161] or LOC103635008 [GRMZM2G075161] or LOC100194166 [GRMZM2G159353] or LOC100194166 [GRMZM2G159353] or LOC100194166 [GRMZM2G159353] or LOC100194166 [GRMZM2G159353] or GRMZM2G013357 or LOC100193331 [GRMZM2G103773] or LOC103635008 [GRMZM2G075161] or LOC100273063 [GRMZM2G070109] or GRMZM2G013357 or LOC100194166 [GRMZM2G159353] or LOC100273463 [GRMZM2G350020]) or AC205536.3_FG003 [AC205536_DOT_3_FG003] or LOC100191305 [GRMZM2G004161] or LOC103646156 [GRMZM2G078373] or AC210173.4_FG005 [AC210173_DOT_4_FG005] or LOC100384722 [GRMZM2G143235] or LOC100193331 [GRMZM2G103773] or GRMZM2G012966 | -
R01860_c: 4-Aminobenzoate carboxy-lyase | H+ + 4-Aminobenzoate <-> Aniline + CO2 | cytoplasm | - | LOC100273354 [GRMZM2G162748] and LOC100273026 [GRMZM2G038365] | -
R01866_c: (S)-dihydroorotate:NADP+ oxidoreductase | (S)-Dihydroorotate + NADP+ -> NADPH + Orotate + H+ | cytoplasm | - | (LOC100191513 [GRMZM2G088689] and LOC100273293 [GRMZM2G037614] and LOC100273293 [GRMZM2G037614] and LOC100191513 [GRMZM2G088689]) or LOC100191513 [GRMZM2G088689] | -
R01957_c: L-Kynurenine:glyoxylote aminotransferase (cyclizing) | L-Kynurenine + Glyoxylate <-> 4-(2-Aminophenyl)-2,4-dioxobutanoate + Glycine | cytoplasm | - | LOC100282908 [GRMZM2G064163] or LOC100282908 [GRMZM2G064163] | -
Amioacid_synthesis_c | 0.358 L-Histidine + 0.529 L-Serine + 0.231 L-Cystine + 0.378 L-Glutamate + 0.336 L-Phenylalanine + 0.38 L-Lysine + 0.474 L-Valine + 0.423 L-Isoleucine + 0.624 L-Alanine + 0.74 Glycine + 0.417 L-Aspartate + 0.423 L-Leucine + 0.307 L-Tyrosine + 0.372 L-Methionine + 0.272 L-Tryptophan + 0.319 L-Arginine + 0.467 L-Threonine + 0.483 L-Proline -> Amino_acids | cytoplasm | - | - | -
Protein_synthesis_c | 0.091 L-Histidine + 0.612 L-Serine + 0.031 L-Cystine + 1.527 L-Glutamate + 0.313 L-Phenylalanine + 5.71e-05 L-Lysine + 0.249 L-Valine + 0.464 L-Isoleucine + 1.153 L-Alanine + 0.044 Glycine + 0.414 L-Aspartate + 1.509 L-Leucine + 0.244 L-Tyrosine + 0.123 L-Methionine + 0.004 L-Tryptophan + 0.096 L-Arginine + 0.175 L-Threonine + 0.762 L-Proline -> Protein | cytoplasm | - | - | -
hyprxn | Glycine -> product | cytoplasm | - | - | -
R02086_c | N-Acetyl-D-glucosamine 6-phosphate <-> N-Acetyl-D-glucosamine 1-phosphate | cytoplasm | - | LOC100283818 [GRMZM2G095400] | -
R00415_c | UTP + N-Acetyl-D-glucosamine 1-phosphate <-> Diphosphate + UDP-N-acetyl-D-glucosamine | cytoplasm | - | AT5G62530 | -
R05027_c | C05888 + UDP-N-acetyl-D-glucosamine -> UDP + C05889 | cytoplasm | - | LOC100381655 [GRMZM2G098875] and GRMZM2G055452 and LOC100273302 [GRMZM2G355906] and LOC100284394 [GRMZM2G017110] and LOC100284551 [GRMZM2G101069] | -
R05028_c | NH3 + ATP + C05889 -> C05890 + Orthophosphate + ADP | cytoplasm | - | - | -
R02113_c: UDPglucose:sterol 3-O-beta-D-glucosyltransferase | UDP-glucose + Sterol <-> Sterol 3-beta-D-glucoside + UDP + H+ | cytoplasm | - | AC209374.4_FG [AC209374_DOT_4_FG] | -
R02248_c: Polynucleotide 3'-phosphohydrolase | 3'-Phosphopolynucleotide + H2O <-> Polynucleotide + Orthophosphate | cytoplasm | - | LOC100281708 [GRMZM2G167156] | -
R02364_c: NADPH2:quinone oxidoreductase | NADPH + 2 Quinone + H+ <-> 2 Semiquinone + NADP+ | cytoplasm | - | AC203966.5_FG005 [AC203966_DOT_5_FG005] or AC203966.5_FG005 [AC203966_DOT_5_FG005] or AC203966.5_FG005 [AC203966_DOT_5_FG005] | -
R02418_c: Ubiquitin-C-terminal-thiolester hydrolase | Ubiquitin C-terminal thiolester + H2O <-> Ubiquitin + Thiol | cytoplasm | - | met2 [GRMZM2G025592] or (LOC103632028 [GRMZM2G333916] and LOC103632028 [GRMZM2G333916]) or LOC103632028 [GRMZM2G333916] or LOC103632028 [GRMZM2G333916] | -
R03876_c: Ubiquitin:protein-lysine N -ligase (AMP-forming) | Ubiquitin + Protein lysine + ATP <-> Diphosphate + AMP + Protein N-ubiquityllysine | cytoplasm | - | LOC103630432 [GRMZM2G059285] | -
R02418_m: Ubiquitin-C-terminal-thiolester hydrolase | H2O + Ubiquitin C-terminal thiolester <-> Thiol + Ubiquitin | mitochondrion | - | LOC100216664 [GRMZM2G006119] | -
R02435_c | 3'-Phosphoadenylyl sulfate + 2-Aminoacrylate -> L-Cysteate + Adenosine 3',5'-bisphosphate | cytoplasm | - | LOC100383569 [GRMZM2G136283] | -
R00188_c: Adenosine 3',5'-bisphosphate 3'-phosphohydrolase | H2O + Adenosine 3',5'-bisphosphate <-> AMP + Orthophosphate | cytoplasm | - | LOC100383569 [GRMZM2G136283] | -
R08688_c: 3'-phosphoadenylyl-sulfate:desulfoglucosinolate sulfotransferase | 3'-Phosphoadenylyl sulfate + desulfo-Glucosinolate <-> H+ + Adenosine 3',5'-bisphosphate + Glucosinolate | cytoplasm | - | GRMZM2G062056 | -
R02515_c: 3-hydroxyphenylacetate,NADH:oxygen oxidoreductase (6-hydroxylating) | NADH + H+ + Oxygen + 3-Hydroxyphenylacetate <-> Homogentisate + NAD+ + H2O | cytoplasm | - | LOC100384405 [GRMZM2G051276] | -
R02669_c: rxn01931 | 3-Hydroxyanthranilate + H+ <-> 2-Aminophenol + CO2 | cytoplasm | - | LOC100191875 [GRMZM2G112728] or LOC100285808 [GRMZM2G097283] or LOC100191875 [GRMZM2G112728] or LOC100192579 [GRMZM2G033219] or LOC100274057 [GRMZM2G178859] | -
R02771_c | dTDP-glucose -> C00687 + H2O | cytoplasm | - | - | -
R02829_c: nitrile,NADPH:oxygen oxidoreductase | NADPH + Nitrile + 2 H+ + Oxygen <-> Cyanohydrin + H2O + NADP+ | cytoplasm | - | LOC732800 [GRMZM2G165390] | -
R01409_c: Cyanohydrin aldehyde-lyase (cyanide-forming) | Cyanohydrin -> Aldehyde + Cyanide | cytoplasm | - | LOC542264 [GRMZM2G079381] | -
R02811_c: Cyanohydrin ketone-lyase | Cyanohydrin -> Cyanide + Ketone | cytoplasm | - | GRMZM2G041249 | -
R04948_c: UDPglucose:(S)-4-hydroxymandelonitrile beta-D-glucosyltransferase | UDP-glucose + Cyanohydrin <-> UDP + Cyanoglycoside + H+ | cytoplasm | - | LOC103646265 [GRMZM2G075145] | -
R02853_c: D-O-Phosphoserine phosphohydrolase | H2O + D-O-Phosphoserine + H+ <-> D-Serine + Orthophosphate | cytoplasm | - | LOC100191875 [GRMZM2G112728] | -
R02884_c: ATP:Caldesmon phosphotransferase (Ca2+/calmodulin-dependent) | Caldesmon + ATP <-> Caldesmon phosphate + ADP | cytoplasm | - | LOC100283590 [GRMZM2G007489] or LOC100191192 [GRMZM2G143955] or LOC100273486 [GRMZM2G344476] | -
R02940_c: 2-Propyn-1-al:NAD+ oxidoreductase | NAD+ + H2O + 2-Propyn-1-al -> Propynoate + 2 H+ + NADH | cytoplasm | - | - | -
R02979_c: rxn02135 | FAD + Sphinganine <-> Sphingosine + FADH2 | cytoplasm | - | LOC541968 [GRMZM2G135893] or LOC100272844 [GRMZM2G012479] or LOC541968 [GRMZM2G135893] or LOC100283257 [GRMZM2G329144] or LOC541968 [GRMZM2G135893] or LOC541968 [GRMZM2G135893] or LOC100272844 [GRMZM2G012479] | -
R02984_c: dTDPglucose 4-epimerase | dTDP-glucose <-> dTDP-galactose | cytoplasm | - | LOC100280306 [GRMZM2G046748] | -
R03020_m: tRNA-uridine uracilmutase | tRNA uridine <-> tRNA pseudouridine | mitochondrion | - | ACG37110 and ACR38079 and NP_001148222 | -
R03632_c: ATP:protamine O-phosphotransferase | ATP + Protamine <-> O-Phosphoprotamine + ADP | cytoplasm | - | LOC100216664 [GRMZM2G006119] | -
R03744_c: ATP:tau-protein O-phosphotransferase | tau-Protein + ATP <-> O-Phospho-tau-protein + ADP | cytoplasm | - | LOC100284817 [GRMZM2G300801] | -
R03789_c: tRNA-guanine:queuine tRNA-ribosyltransferase | tRNA guanine + Queuine <-> Guanine + tRNA queuine | cytoplasm | - | LOC100285945 [GRMZM2G132903] and LOC100285945 [GRMZM2G132903] | -
R03805_c: S-Adenosyl-L-methionine:mRNA (guanine-N7-)-methyltransferase | G(5')pppR-RNA + S-Adenosyl-L-methionine <-> S-Adenosyl-L-homocysteine + m7G(5')pppR-RNA | cytoplasm | - | LOC542093 [GRMZM2G111225] or LOC542093 [GRMZM2G111225] or LOC542573 [GRMZM2G178517] | -
R04190_c: S-Adenosyl-L-methionine:protein-L-isoaspartate O-methyltransferase | Protein L-isoaspartate + S-Adenosyl-L-methionine <-> S-Adenosyl-L-homocysteine + Protein L-isoaspartate methyl ester | cytoplasm | - | LOC100280420 [GRMZM2G431708] or LOC100273876 [GRMZM2G041694] | -
R04718_c: S-Adenosyl-L-methionine:histone-arginine Nw-methyltransferase | Histone L-arginine + S-Adenosyl-L-methionine <-> S-Adenosyl-L-homocysteine + Histone N(omega)-methyl-L-arginine | cytoplasm | - | LOC100279709 [GRMZM2G105755] or LOC100283446 [GRMZM2G003038] or LOC100284053 [GRMZM2G136599] or AC198353.5_FG004 [AC198353_DOT_5_FG004] or LOC100274531 [GRMZM2G160752] or LOC100273522 [GRMZM2G037624] or LOC100283446 [GRMZM2G003038] | -
R08469_c: S-Adenosyl-L-methionine:2-(3-carboxy-3-aminopropyl)-L-histidine methyltransferase | S-Adenosyl-L-methionine + Peptide 2-[3-carboxy-3-(dimethylammonio)propyl]-L-histidine <-> S-Adenosyl-L-homocysteine + Peptide diphthine | cytoplasm | - | LOC100280714 [GRMZM2G022563] | -
R03840_c: ATP:5'-dephosphopolynucleotide 5'-phosphotransferase | ATP + 5'-Dephospho-DNA <-> 5'-Phospho-DNA + ADP + 2 H+ | cytoplasm | - | LOC100279709 [GRMZM2G105755] or LOC100283446 [GRMZM2G003038] or LOC100284053 [GRMZM2G136599] or AC198353.5_FG004 [AC198353_DOT_5_FG004] or LOC100274531 [GRMZM2G160752] or LOC100273522 [GRMZM2G037624] or LOC100283446 [GRMZM2G003038] | -
R03992_c: Tetradecanoyl-CoA:glycylpeptide N-tetradecanoyltransferase | Tetradecanoyl-CoA + Glycylpeptide <-> N-Tetradecanoylglycylpeptide + CoA | cytoplasm | - | LOC100191523 [GRMZM2G113873] | -
R04004_c | 4-Coumaryl alcohol + NADP+ <-> NADPH + 4-Hydroxycinnamyl aldehyde | cytoplasm | - | LOC542093 [GRMZM2G111225] or LOC542093 [GRMZM2G111225] or LOC542573 [GRMZM2G178517] | -
R04008_c | 4-Guanidinobutanal + CO2 <-> C05935 | cytoplasm | - | LOC100191152 [GRMZM2G085926] | -
R04120_c: peptide-L-methionine:thioredoxin-disulfide S-oxidoreductase [L-methionine (S)-S-oxide-forming] | Thioredoxin disulfide + H2O + Peptide-L-methionine <-> Thioredoxin + Peptide-L-methionine (S)-S-oxide | cytoplasm | - | LOC100274341 [GRMZM2G143357] | -